2015_08_04_model (marichards/methanococcus): Glycerolipid and Glycerophospholipid Metabolism (Bacteria)
Organism: an organism or community that the file does not name
30 reactions and 5 genes.

- 1_2-diisohexadecanoyl-sn-glycerol_3-phosphate + CTP <=> CDP-1_2-diisohexadecanoylglycerol + PPi in the cytosol. isohexadecanoyl-phosphatidate cytidylyltransferase (EC 2.7.7.41), encoded by mmp1698.
- L-Serine + CDP-1_2-diisohexadecanoylglycerol => H + CMP + Diisohexadecanoylphosphatidylserine in the cytosol. isohexadecanoyl-CDPdiacylglycerol-serine O-phosphatidyltransferase (EC 2.7.8.8), encoded by mmp1171.
- CTP + 1_2-dioctadecanoyl-sn-glycerol_3-phosphate <=> PPi + CDP-1_2-dioctadecanoylglycerol in the cytosol. CDP-diacylglycerol synthetase (n-C18:0) (EC 2.7.7.41), encoded by mmp1698.
- L-Serine + CDP-1_2-dioctadecanoylglycerol => H + CMP + phosphatidylserine_dioctadecanoyl in the cytosol. Phosphatidylserine syntase (n-C18:0) (EC 2.7.8.8), encoded by mmp1171.
- CTP + 1_2-dianteisoheptadecanoyl-sn-glycerol_3-phosphate <=> PPi + CDP-1_2-dianteisoheptadecanoylglycerol in the cytosol. anteisoheptadecanoyl-phosphatidate cytidylyltransferase (EC 2.7.7.41), encoded by mmp1698.
- L-Serine + CDP-1_2-dianteisoheptadecanoylglycerol => H + CMP + Dianteisoheptadecanoylphosphatidylserine in the cytosol. anteisoheptadecanoyl-CDPdiacylglycerol-serine O-phosphatidyltransferase (EC 2.7.8.8), encoded by mmp1171.
- CTP + 1_2-ditetradec-7-enoyl-sn-glycerol_3-phosphate <=> PPi + CDP-1_2-ditetradec-7-enoylglycerol in the cytosol. CDP-diacylglycerol synthetase (n-C14:1) (EC 2.7.7.41), encoded by mmp1698.
- L-Serine + CDP-1_2-ditetradec-7-enoylglycerol => H + CMP + phosphatidylserine_ditetradec-7-enoyl in the cytosol. Phosphatidylserine syntase (n-C14:1) (EC 2.7.8.8), encoded by mmp1171.
- CTP + 1_2-dihexadecanoyl-sn-glycerol_3-phosphate <=> PPi + CDP-1_2-dihexadecanoylglycerol in the cytosol. CDP-diacylglycerol synthetase (n-C16:0) (EC 2.7.7.41), encoded by mmp1698.
- L-Serine + CDP-1_2-dihexadecanoylglycerol => H + CMP + phosphatidylserine_dihexadecanoyl in the cytosol. Phosphatidylserine syntase (n-C16:0) (EC 2.7.8.8), encoded by mmp1171.
- CTP + 1_2-dioctadec-11-enoyl-sn-glycerol_3-phosphate <=> PPi + CDP-1_2-dioctadec-11-enoylglycerol in the cytosol. CDP-diacylglycerol synthetase (n-C18:1) (EC 2.7.7.41), encoded by mmp1698.
- L-Serine + CDP-1_2-dioctadec-11-enoylglycerol => H + CMP + phosphatidylserine_dioctadec-11-enoyl in the cytosol. Phosphatidylserine syntase (n-C18:1) (EC 2.7.8.8), encoded by mmp1171.
- NAD + Glycerol <=> H + NADH + D-Glyceraldehyde in the cytosol. Glycerol:NAD+ oxidoreductase (EC 1.1.1.1, 1.1.1.2, 1.1.1.21, 1.1.1.72), encoded by mmp0802.
- CTP + 1_2-diisotetradecanoyl-sn-glycerol_3-phosphate <=> PPi + CDP-1_2-diisotetradecanoylglycerol in the cytosol. isotetradecanoyl-phosphatidate cytidylyltransferase (EC 2.7.7.41), encoded by mmp1698.
- L-Serine + CDP-1_2-diisotetradecanoylglycerol => H + CMP + Diisotetradecanoylphosphatidylserine in the cytosol. isotetradecanoyl-CDPdiacylglycerol-serine O-phosphatidyltransferase (EC 2.7.8.8), encoded by mmp1171.
- CTP + 1_2-ditetradecanoyl-sn-glycerol_3-phosphate <=> PPi + CDP-1_2-ditetradecanoylglycerol in the cytosol. CDP-diacylglycerol synthetase (n-C14:0) (EC 2.7.7.41), encoded by mmp1698.
- L-Serine + CDP-1_2-ditetradecanoylglycerol => H + CMP + phosphatidylserine_ditetradecanoyl in the cytosol. Phosphatidylserine syntase (n-C14:0) (EC 2.7.8.8), encoded by mmp1171.
- CTP + 1_2-diisopentadecanoyl-sn-glycerol_3-phosphate <=> PPi + CDP-1_2-diisopentadecanoylglycerol in the cytosol. isopentadecanoyl-phosphatidate cytidylyltransferase (EC 2.7.7.41), encoded by mmp1698.
- L-Serine + CDP-1_2-diisopentadecanoylglycerol => H + CMP + Diisopentadecanoylphosphatidylserine in the cytosol. isopentadecanoyl-CDPdiacylglycerol-serine O-phosphatidyltransferase (EC 2.7.8.8), encoded by mmp1171.
- NAD + Ethanol <=> H + NADH + Acetaldehyde in the cytosol. Ethanol:NAD+ oxidoreductase (EC 1.1.1.1, 1.1.1.71), encoded by mmp0802.
- CTP + 1_2-didodecanoyl-sn-glycerol_3-phosphate <=> PPi + CDP-1_2-didodecanoylglycerol in the cytosol. CDP-diacylglycerol synthetase (n-C12:0) (EC 2.7.7.41), encoded by mmp1698.
- L-Serine + CDP-1_2-didodecanoylglycerol => H + CMP + phosphatidylserine_didodecanoyl in the cytosol. Phosphatidylserine syntase (n-C12:0) (EC 2.7.8.8), encoded by mmp1171.
- CTP + 1_2-dianteisopentadecanoyl-sn-glycerol_3-phosphate <=> CDP-1_2-dianteisopentadecanoylglycerol + PPi in the cytosol. anteisopentadecanoyl-phosphatidate cytidylyltransferase (EC 2.7.7.41), encoded by mmp1698.
- L-Serine + CDP-1_2-dianteisopentadecanoylglycerol => H + Dianteisopentadecanoylphosphatidylserine + CMP in the cytosol. anteisopentadecanoyl-CDPdiacylglycerol-serine O-phosphatidyltransferase (EC 2.7.8.8), encoded by mmp1171.
- CTP + 1_2-dihexadec-9-enoyl-sn-glycerol_3-phosphate <=> PPi + CDP-1_2-dihexadec-9-enoylglycerol in the cytosol. CDP-diacylglycerol synthetase (n-C16:1) (EC 2.7.7.41), encoded by mmp1698.
- L-Serine + CDP-1_2-dihexadec-9-enoylglycerol => H + CMP + phosphatidylserine_dihexadec-9-enoyl in the cytosol. Phosphatidylserine syntase (n-C16:1) (EC 2.7.8.8), encoded by mmp1171.
- Glyceraldehyde3-phosphate <=> Glycerone-phosphate in the cytosol. D-Glyceraldehyde-3-phosphate ketol-isomerase (EC 5.3.1.1), encoded by mmp0687.
- CTP + 1_2-diisoheptadecanoyl-sn-glycerol_3-phosphate <=> PPi + CDP-1_2-diisoheptadecanoylglycerol in the cytosol. isoheptadecanoyl-phosphatidate cytidylyltransferase (EC 2.7.7.41), encoded by mmp1698.
- L-Serine + CDP-1_2-diisoheptadecanoylglycerol => H + CMP + Diisoheptadecanoylphosphatidylserine in the cytosol. isoheptadecanoyl-CDPdiacylglycerol-serine O-phosphatidyltransferase (EC 2.7.8.8), encoded by mmp1171.
- H2O + NAD + Aminoacetaldehyde => 2 H + NADH + Glycine in the cytosol. aldehyde dehydrogenase (aminoacetaldehyde, NAD), encoded by mmp1487.